Organism: Saccharomyces cerevisiae S288C
Source: YMDB

Reactions of these enzymes among the pathway's metabolites
1. PA(14:1(9Z)/14:1(9Z)) + Hydrogen Ion + Cytidine triphosphate => Pyrophosphate + CDP-DG(14:1(9Z)/14:1(9Z)); enzyme: Phosphatidate cytidylyltransferase (CDS1), Phosphatidate cytidylyltransferase, mitochondrial (TAM41)
2. CDP-DG(14:1(9Z)/14:1(9Z)) + Glycerol 3-phosphate => PGP(16:0/16:0) + Hydrogen Ion + Cytidine monophosphate; enzyme: CDP-diacylglycerol--glycerol-3-phosphate 3-phosphatidyltransferase (PGS1)
3. PGP(16:0/16:0) + water => phosphate + PG(16:0/16:0); enzyme: Phosphatidylglycerophosphatase GEP4, mitochondrial (GEP4)
4. PG(16:0/16:0) + CDP-DG(22:0/22:1(9Z)) => Cytidine monophosphate + Hydrogen Ion + CL(14:1(9Z)/14:1(9Z)/22:0/22:1(9Z)); enzyme: Cardiolipin synthase (CRD1)
5. CL(14:1(9Z)/14:1(9Z)/22:0/22:1(9Z)) => 1-MLCL(0:0/16:0/16:0/16:0); enzyme: Cld1p (N1P9W4)
6. 2-MLCL(16:0/16:0/16:0/0:0) => CL(14:1(9Z)/14:1(9Z)/22:0/22:1(9Z)); enzyme: Taz1p (N1NWI7)

Proteins
Probable 1-acyl-sn-glycerol-3-phosphate acyltransferase (SLC1, YDL052C, P33333); Glycerol-3-phosphate O-acyltransferase 1 (GPT1, YBL011W, P32784); Glycerol-3-phosphate O-acyltransferase 2 (GPT2, YKR067W, P36148); Lysophospholipid acyltransferase (ALE1, YOR175C, Q08548); CDP-diacylglycerol--glycerol-3-phosphate 3-phosphatidyltransferase (PGS1, YCL004W, P25578); Phosphatidate cytidylyltransferase (CDS1, YBR029C, P38221); Cardiolipin synthase (CRD1, YDL142C, Q07560); Lipase 5 (TGL5, YOR081C, Q12043); Lipase 4 (TGL4, YKR089C, P36165); Phosphatidylglycerophosphatase GEP4, mitochondrial (GEP4, YHR100C, P38812); Taz1p (N1NWI7); Cld1p (N1P9W4); Mitochondrial distribution and morphology protein 35 (MDM35, YKL053C-A, O60200); Mitochondrial distribution and morphology protein 10 (MDM10, YAL010C, P18409); Maintenance of mitochondrial morphology protein 1 (MMM1, YLL006W, P41800); Mitochondrial distribution and morphology protein 34 (MDM34, YGL219C, P53083); Phosphatidate cytidylyltransferase, mitochondrial (TAM41, YGR046W, P53230); Protein UPS1, mitochondrial (UPS1, YLR193C, Q05776); Lysophosphatidic acid:oleoyl-CoA acyltransferase 1 (LOA1, YPR139C, Q06508); Mitochondrial distribution and morphology protein 12 (MDM12, YOL009C, Q92328)

Metabolites
Coenzyme A; Glycerol 3-phosphate; Pyrophosphate; LPA(16:0/0:0); Cytidine triphosphate; Palmityl-CoA; Dihydroxyacetone phosphate; Cytidine monophosphate; NADPH; NADP; hexadec-2-enoyl-CoA; palmitoyl-CoA; hydron; water; phosphate; PA(16:0/16:1(9Z)); CL(14:1(9Z)/14:1(9Z)/22:0/22:1(9Z)); 1-MLCL(0:0/16:0/16:0/16:0); 2-MLCL(16:0/16:0/16:0/0:0); CDP-DG(14:1(9Z)/14:1(9Z)); CDP-DG(22:0/22:1(9Z)); PA(14:1(9Z)/14:1(9Z)); PGP(16:0/16:0); PG(16:0/16:0); Glycerone phosphate

Pathway: Cardiolipin Biosynthesis CL(14:1(9Z)/14:1(9Z)/22:0/22:1(9Z)) (PW010704)